# Nucleotide metabolism - Citrobacter freundii complex sp. CFNIH3
KEGG pathway cfq01232
Organism: Citrobacter freundii complex sp. CFNIH3 (Prokaryotes > Bacteria > Enterobacteria > Citrobacter)
Genes are placed on KEGG's reference pathway by orthology. The organism may not use every step.
Class: Pathway map

Deoxyribonucleotide biosynthesis, ADP/GDP/CDP/UDP => dATP/dGTP/dCTP/dUTP (module M00053, complete in this genome):
(1) ADP => dADP. dADP + Thioredoxin disulfide + H2O <=> Thioredoxin + ADP (R02017, EC 1.17.4.1). Catalysed by ribonucleoside-diphosphate reductase alpha chain: C2U38_16690, C2U38_19375; ribonucleoside-diphosphate reductase beta chain: C2U38_16695, nrdF (C2U38_19380).
(2) dADP <=> dATP. ATP + dADP <=> ADP + dATP (R01137, EC 2.7.4.6). Catalysed by nucleoside-diphosphate kinase: C2U38_18300.
(3) New starting compound: GDP => dGDP. dGDP + Thioredoxin disulfide + H2O <=> GDP + Thioredoxin (R02019, EC 1.17.4.1). Catalysed by ribonucleoside-diphosphate reductase alpha chain: C2U38_16690, C2U38_19375; ribonucleoside-diphosphate reductase beta chain: C2U38_16695, nrdF.
(4) dGDP <=> dGTP. ATP + dGDP <=> ADP + dGTP (R01857, EC 2.7.4.6). Catalysed by nucleoside-diphosphate kinase: C2U38_18300.
(5) New starting compound: CDP => dCDP. dCDP + Thioredoxin disulfide + H2O <=> Thioredoxin + CDP (R02024, EC 1.17.4.1). Catalysed by ribonucleoside-diphosphate reductase alpha chain: C2U38_16690, C2U38_19375; ribonucleoside-diphosphate reductase beta chain: C2U38_16695, nrdF.
(6) dCDP <=> dCTP. ATP + dCDP <=> ADP + dCTP (R02326, EC 2.7.4.6). Catalysed by nucleoside-diphosphate kinase: C2U38_18300.
(7) New starting compound: UDP <=> dUDP. dUDP + Thioredoxin disulfide + H2O <=> Thioredoxin + UDP (R02018, EC 1.17.4.1). Catalysed by ribonucleoside-diphosphate reductase alpha chain: C2U38_16690, C2U38_19375; ribonucleoside-diphosphate reductase beta chain: C2U38_16695, nrdF.
(8) dUDP <=> dUTP. ATP + dUDP <=> ADP + dUTP (R02331, EC 2.7.4.6). Catalysed by nucleoside-diphosphate kinase: C2U38_18300.

Pyrimidine deoxyribonucleotide biosynthesis, UDP => dTTP (module M00938, complete in this genome):
(1) UDP <=> dUDP. Reaction R02018 (C2U38_16690, C2U38_19375, C2U38_16695, nrdF), as in step 7 of module M00053.
(2) dUDP <=> dUTP. Reaction R02331 (C2U38_18300), as in step 8 of module M00053.
(3) dUTP => dUMP. dUTP + H2O <=> dUMP + Diphosphate (R02100, EC 3.6.1.23). Catalysed by dUTP diphosphatase: C2U38_26430.
(4) dUMP => dTMP. dUMP + 5,10-Methylenetetrahydrofolate <=> Dihydrofolate + dTMP (R02101, EC 2.1.1.45). Catalysed by thymidylate synthase: C2U38_20365.
(5) dTMP => dTDP. ATP + dTMP <=> ADP + dTDP (R02094, EC 2.7.4.9). Catalysed by dTMP kinase: C2U38_09510.
(6) dTDP <=> dTTP. ATP + dTDP <=> ADP + dTTP (R02093, EC 2.7.4.6). Catalysed by nucleoside-diphosphate kinase: C2U38_18300.

Guanine ribonucleotide biosynthesis, IMP => GDP,GTP (module M00050, complete in this genome):
(1) IMP => Xanthosine 5'-phosphate. IMP + NAD+ + H2O <=> Xanthosine 5'-phosphate + NADH + H+ (R01130, EC 1.1.1.205). Catalysed by IMP dehydrogenase: C2U38_18235.
(2) Xanthosine 5'-phosphate => GMP. ATP + Xanthosine 5'-phosphate + Ammonia <=> AMP + Diphosphate + GMP (R01230, EC 6.3.5.2). Catalysed by GMP synthase (glutamine-hydrolysing): C2U38_17870, guaA (C2U38_18230). Alternatively: ATP + Xanthosine 5'-phosphate + L-Glutamine + H2O <=> AMP + Diphosphate + GMP + L-Glutamate (R01231, EC 6.3.5.2). Catalysed by GMP synthase (glutamine-hydrolysing): C2U38_17870, guaA.
(3) GMP <=> GDP. ATP + GMP <=> ADP + GDP (R00332, EC 2.7.4.8). Catalysed by guanylate kinase: C2U38_26390.
(4) GDP <=> GTP. ATP + GDP <=> ADP + GTP (R00330, EC 2.7.4.6). Catalysed by nucleoside-diphosphate kinase: C2U38_18300.

Pyrimidine ribonucleotide biosynthesis, UMP => UDP/UTP,CDP/CTP (module M00052, complete in this genome):
(1) UMP <=> UDP. ATP + UMP <=> ADP + UDP (R00158, EC 2.7.4.22). Catalysed by uridylate kinase: C2U38_04185.
(2) UDP <=> UTP. ATP + UDP <=> ADP + UTP (R00156, EC 2.7.4.6). Catalysed by nucleoside-diphosphate kinase: C2U38_18300.
(3) UTP => CTP. ATP + UTP + Ammonia <=> ADP + Orthophosphate + CTP (R00571, EC 6.3.4.2). Catalysed by CTP synthase: pyrG (C2U38_20115). Alternatively: ATP + UTP + L-Glutamine + H2O <=> ADP + Orthophosphate + CTP + L-Glutamate (R00573, EC 6.3.4.2). Catalysed by CTP synthase: pyrG.
(4) CTP <=> CDP. ATP + CDP <=> ADP + CTP (R00570, EC 2.7.4.6). Catalysed by nucleoside-diphosphate kinase: C2U38_18300.

Adenine ribonucleotide biosynthesis, IMP => ADP,ATP (module M00049, complete in this genome):
(1) IMP => N6-(1,2-Dicarboxyethyl)-AMP. GTP + IMP + L-Aspartate <=> GDP + Orthophosphate + N6-(1,2-Dicarboxyethyl)-AMP (R01135, EC 6.3.4.4). Catalysed by adenylosuccinate synthase: purA (C2U38_01945).
(2) N6-(1,2-Dicarboxyethyl)-AMP => AMP. N6-(1,2-Dicarboxyethyl)-AMP <=> Fumarate + AMP (R01083, EC 4.3.2.2). Catalysed by adenylosuccinate lyase: C2U38_10140.
(3) AMP <=> ADP. ATP + AMP <=> 2 ADP (R00127, EC 2.7.4.3). Catalysed by adenylate kinase: C2U38_06010.
(4) ADP <=> ATP. ATP + NDP <=> ADP + Nucleoside triphosphate (R00331, EC 2.7.4.6). Catalysed by nucleoside-diphosphate kinase: C2U38_18300.

Adenine ribonucleotide degradation, AMP => Urate (module M00958, partly present):
(1) AMP => IMP. Reaction R00181. No gene is listed for this step.
(2) IMP => Inosine. IMP + H2O <=> Inosine + Orthophosphate (R01126, EC 3.1.3.5, 3.1.3.-). Catalysed by 5'-nucleotidase: C2U38_07325; 5'/3'-nucleotidase: C2U38_19945; 5'-nucleotidase / UDP-sugar diphosphatase: ushA (C2U38_06040); GMP/IMP 5'-nucleotidase: C2U38_00960.
(3) From the substrate of step 1: AMP => Adenosine. AMP + H2O <=> Adenosine + Orthophosphate (R00183, EC 3.1.3.5). Catalysed by 5'-nucleotidase: C2U38_07325; 5'/3'-nucleotidase: C2U38_19945; 5'-nucleotidase / UDP-sugar diphosphatase: ushA.
(4) Adenosine => Inosine. Adenosine + H2O <=> Inosine + Ammonia (R01560, EC 3.5.4.4). Catalysed by adenosine deaminase: C2U38_12620; purine-nucleoside/S-methyl-5'-thioadenosine phosphorylase / adenosine deaminase: C2U38_18750.
(5) Inosine <=> Hypoxanthine. Inosine + Orthophosphate <=> Hypoxanthine + alpha-D-Ribose 1-phosphate (R01863, EC 2.4.2.1). Catalysed by purine-nucleoside phosphorylase: deoD (C2U38_03225), deoD (C2U38_09035); purine-nucleoside/S-methyl-5'-thioadenosine phosphorylase / adenosine deaminase: C2U38_18750; purine/pyrimidine-nucleoside phosphorylase: C2U38_05440.
(6) Hypoxanthine => Xanthine. Reaction R01768 or R01769. No gene is listed for this step.
(7) Xanthine => Urate. Reaction R02103 or R02107. No gene is listed for this step.

Guanine ribonucleotide degradation, GMP => Urate (module M00959, partly present):
(1) GMP => Guanosine. GMP + H2O <=> Guanosine + Orthophosphate (R01227, EC 3.1.3.5, 3.1.3.-). Catalysed by 5'-nucleotidase: C2U38_07325; 5'/3'-nucleotidase: C2U38_19945; 5'-nucleotidase / UDP-sugar diphosphatase: ushA; GMP/IMP 5'-nucleotidase: C2U38_00960.
(2) Guanosine <=> Guanine. Guanosine + Orthophosphate <=> Guanine + alpha-D-Ribose 1-phosphate (R02147, EC 2.4.2.1). Catalysed by purine-nucleoside phosphorylase: deoD; purine-nucleoside/S-methyl-5'-thioadenosine phosphorylase / adenosine deaminase: C2U38_18750; purine/pyrimidine-nucleoside phosphorylase: C2U38_05440.
(3) Guanine => Xanthine. Reaction R01676. No gene is listed for this step.
(4) Xanthine => Urate. Reaction R02103 or R02107. No gene is listed for this step.

Further reactions:
AMP => Adenine. AMP + H2O <=> Adenine + D-Ribose 5-phosphate (R00182, EC 3.2.2.4). Catalysed by AMP nucleosidase: C2U38_09535; pyrimidine/purine-5'-nucleotide nucleosidase: C2U38_20185.
Adenine <=> AMP. AMP + Diphosphate <=> Adenine + 5-Phospho-alpha-D-ribose 1-diphosphate (R00190, EC 2.4.2.7). Catalysed by adenine phosphoribosyltransferase: C2U38_05980.
Hypoxanthine => IMP. IMP + Diphosphate <=> Hypoxanthine + 5-Phospho-alpha-D-ribose 1-diphosphate (R01132, EC 2.4.2.8). Catalysed by hypoxanthine phosphoribosyltransferase: C2U38_04000.
GMP => IMP. IMP + Ammonia + NADP+ <=> GMP + NADPH + H+ (R01134, EC 1.7.1.7). Catalysed by GMP reductase: C2U38_03865.
dGTP => Deoxyguanosine. dGTP + H2O <=> Deoxyguanosine + Triphosphate (R01856, EC 3.1.5.1). Catalysed by dGTPase: C2U38_04135.
dGMP => Deoxyguanosine. dGMP + H2O <=> Deoxyguanosine + Orthophosphate (R01968, EC 3.1.3.5, 3.1.3.89). Catalysed by 5'-nucleotidase: C2U38_07325; 5'/3'-nucleotidase: C2U38_19945; 5'-nucleotidase: C2U38_24145; 5'-deoxynucleotidase: C2U38_16950; 5'-nucleotidase / UDP-sugar diphosphatase: ushA.
Deoxyguanosine <=> Guanine. Deoxyguanosine + Orthophosphate <=> Guanine + 2-Deoxy-D-ribose 1-phosphate (R01969, EC 2.4.2.1). Catalysed by purine-nucleoside phosphorylase: deoD.
Guanine => GMP. GMP + Diphosphate <=> Guanine + 5-Phospho-alpha-D-ribose 1-diphosphate (R01229, EC 2.4.2.22, 2.4.2.8). Catalysed by hypoxanthine phosphoribosyltransferase: C2U38_04000; xanthine phosphoribosyltransferase: C2U38_04770.
dGMP <=> dGDP. ATP + dGMP <=> ADP + dGDP (R02090, EC 2.7.4.8). Catalysed by guanylate kinase: C2U38_26390.
CMP => Cytosine. CMP + H2O <=> Cytosine + D-Ribose 5-phosphate (R00510, EC 3.2.2.10). Catalysed by pyrimidine/purine-5'-nucleotide nucleosidase: C2U38_20185.
Cytosine => Uracil. Cytosine + H2O <=> Uracil + Ammonia (R00974, EC 3.5.4.1). Catalysed by cytosine/creatinine deaminase: C2U38_23000.
Uracil => UMP. UMP + Diphosphate <=> Uracil + 5-Phospho-alpha-D-ribose 1-diphosphate (R00966, EC 2.4.2.9). Catalysed by uracil phosphoribosyltransferase: C2U38_18190.
UMP => Uridine. UMP + H2O <=> Uridine + Orthophosphate (R00963, EC 3.1.3.5, 3.1.3.-). Catalysed by 5'-nucleotidase: C2U38_07325; 5'/3'-nucleotidase: C2U38_19945; pyrimidine 5'-nucleotidase: C2U38_03170; 5'-nucleotidase / UDP-sugar diphosphatase: ushA.
Uridine => UMP. ATP + Uridine <=> ADP + UMP (R00964, EC 2.7.1.48). Catalysed by uridine kinase: C2U38_15810.
UMP => Uracil. UMP + H2O <=> Uracil + D-Ribose 5-phosphate (R12955, EC 3.2.2.10). Catalysed by pyrimidine/purine-5'-nucleotide nucleosidase: C2U38_20185.
Uridine => UMP. GTP + Uridine <=> GDP + UMP (R00968, EC 2.7.1.48). Catalysed by uridine kinase: C2U38_15810.
Uridine => Uracil. Uridine + H2O <=> Uracil + D-Ribose (R01080, EC 3.2.2.3, 3.2.2.8). Catalysed by pyrimidine-specific ribonucleoside hydrolase: C2U38_07225; non-specific riboncleoside hydrolase: C2U38_03440.
Uridine <=> Uracil. Uridine + Orthophosphate <=> Uracil + alpha-D-Ribose 1-phosphate (R01876, EC 2.4.2.2, 2.4.2.3). Catalysed by uridine phosphorylase: C2U38_25440; purine/pyrimidine-nucleoside phosphorylase: C2U38_05440.
CMP => Cytidine. CMP + H2O <=> Cytidine + Orthophosphate (R00511, EC 3.1.3.5, 3.1.3.-). Catalysed by 5'-nucleotidase: C2U38_07325; 5'/3'-nucleotidase: C2U38_19945; pyrimidine 5'-nucleotidase: C2U38_03170; 5'-nucleotidase / UDP-sugar diphosphatase: ushA.
Cytidine => CMP. ATP + Cytidine <=> ADP + CMP (R00513, EC 2.7.1.48). Catalysed by uridine kinase: C2U38_15810.
CMP <=> CDP. ATP + CMP <=> ADP + CDP (R00512, EC 2.7.4.25). Catalysed by CMP/dCMP kinase: C2U38_08655.
Cytidine => CMP. GTP + Cytidine <=> GDP + CMP (R00517, EC 2.7.1.48). Catalysed by uridine kinase: C2U38_15810.
Cytidine => Uridine. Cytidine + H2O <=> Uridine + Ammonia (R01878, EC 3.5.4.5). Catalysed by cytidine deaminase: C2U38_16220.
Cytidine => Cytosine. Cytidine + H2O <=> Cytosine + D-Ribose (R02137, EC 3.2.2.8). Catalysed by pyrimidine-specific ribonucleoside hydrolase: C2U38_07225; non-specific riboncleoside hydrolase: C2U38_03440.
Cytidine <=> Cytosine. Cytidine + Orthophosphate <=> Cytosine + alpha-D-Ribose 1-phosphate (R02296, EC 2.4.2.2). Catalysed by purine/pyrimidine-nucleoside phosphorylase: C2U38_05440.
dCTP => dCMP. dCTP + H2O <=> dCMP + Diphosphate (R01668, EC 3.6.1.65). Catalysed by (d)CTP diphosphatase: C2U38_13680.
dUMP => dUDP. ATP + dUMP <=> ADP + dUDP (R02098, EC 2.7.4.9). Catalysed by dTMP kinase: C2U38_09510.
dUMP => Deoxyuridine. dUMP + H2O <=> Deoxyuridine + Orthophosphate (R02102, EC 3.1.3.5, 3.1.3.89, 3.1.3.-). Catalysed by 5'-nucleotidase: C2U38_07325; 5'/3'-nucleotidase: C2U38_19945; 5'-nucleotidase: C2U38_24145; 5'-deoxynucleotidase: C2U38_16950; pyrimidine 5'-nucleotidase: C2U38_03170; 5'-nucleotidase / UDP-sugar diphosphatase: ushA.
Deoxyuridine => dUMP. ATP + Deoxyuridine <=> ADP + dUMP (R02099, EC 2.7.1.21). Catalysed by thymidine kinase: C2U38_10990.
dCMP => Deoxycytidine. dCMP + H2O <=> Deoxycytidine + Orthophosphate (R01664, EC 3.1.3.5, 3.1.3.89, 3.1.3.-). Catalysed by 5'-nucleotidase: C2U38_07325; 5'/3'-nucleotidase: C2U38_19945; 5'-nucleotidase: C2U38_24145; 5'-deoxynucleotidase: C2U38_16950; pyrimidine 5'-nucleotidase: C2U38_03170; 5'-nucleotidase / UDP-sugar diphosphatase: ushA.
dCMP <=> dCDP. ATP + dCMP <=> ADP + dCDP (R01665, EC 2.7.4.25). Catalysed by CMP/dCMP kinase: C2U38_08655.
Deoxycytidine => Deoxyuridine. Deoxycytidine + H2O <=> Deoxyuridine + Ammonia (R02485, EC 3.5.4.5). Catalysed by cytidine deaminase: C2U38_16220.
dCTP => dUTP. dCTP + H2O <=> dUTP + Ammonia (R02325, EC 3.5.4.13). Catalysed by dCTP deaminase: C2U38_15805.
dTMP => Thymidine. dTMP + H2O <=> Thymidine + Orthophosphate (R01569, EC 3.1.3.5, 3.1.3.89, 3.1.3.-). Catalysed by 5'-nucleotidase: C2U38_07325; 5'/3'-nucleotidase: C2U38_19945; 5'-nucleotidase: C2U38_24145; 5'-deoxynucleotidase: C2U38_16950; pyrimidine 5'-nucleotidase: C2U38_03170; 5'-nucleotidase / UDP-sugar diphosphatase: ushA.
Thymidine => dTMP. ATP + Thymidine <=> ADP + dTMP (R01567, EC 2.7.1.21). Catalysed by thymidine kinase: C2U38_10990.
dTMP => Thymine. dTMP + H2O <=> Thymine + 2-Deoxy-D-ribose 1-phosphate (R12956, EC 3.2.2.10). Catalysed by pyrimidine/purine-5'-nucleotide nucleosidase: C2U38_20185.
Thymidine <=> Thymine. Thymidine + Orthophosphate <=> Thymine + 2-Deoxy-D-ribose 1-phosphate (R01570, EC 2.4.2.2, 2.4.2.4). Catalysed by thymidine phosphorylase: deoA (C2U38_03215); purine/pyrimidine-nucleoside phosphorylase: C2U38_05440.
dTTP => dTMP. dTTP + H2O <=> dTMP + Diphosphate (R11323, EC 3.6.1.9, 3.6.1.-). Catalysed by nucleoside triphosphate diphosphatase: C2U38_20120; nucleoside triphosphate pyrophosphatase: C2U38_23150.
Inosine <=> IMP. ATP + Inosine <=> ADP + IMP (R01131, EC 2.7.1.73). Catalysed by inosine kinase: C2U38_06025.
Adenosine <=> Adenine. Adenosine + Orthophosphate <=> Adenine + alpha-D-Ribose 1-phosphate (R01561, EC 2.4.2.1). Catalysed by purine-nucleoside phosphorylase: deoD; purine-nucleoside/S-methyl-5'-thioadenosine phosphorylase / adenosine deaminase: C2U38_18750; purine/pyrimidine-nucleoside phosphorylase: C2U38_05440.
Xanthine => Xanthosine 5'-phosphate. Xanthosine 5'-phosphate + Diphosphate <=> Xanthine + 5-Phospho-alpha-D-ribose 1-diphosphate (R02142, EC 2.4.2.22, 2.4.2.8). Catalysed by hypoxanthine phosphoribosyltransferase: C2U38_04000; xanthine phosphoribosyltransferase: C2U38_04770.
Xanthosine 5'-phosphate => Xanthosine. Xanthosine 5'-phosphate + H2O <=> Xanthosine + Orthophosphate (R02719, EC 3.1.3.5). Catalysed by 5'-nucleotidase: C2U38_07325; 5'/3'-nucleotidase: C2U38_19945; 5'-nucleotidase / UDP-sugar diphosphatase: ushA.
Xanthosine <=> Xanthine. Xanthosine + Orthophosphate <=> Xanthine + alpha-D-Ribose 1-phosphate (R02297, EC 2.4.2.1). Catalysed by purine-nucleoside phosphorylase: deoD; purine/pyrimidine-nucleoside phosphorylase: C2U38_05440.
ATP => AMP. ATP + H2O <=> AMP + Diphosphate (R00087, EC 3.6.1.9). Catalysed by nucleoside triphosphate diphosphatase: C2U38_20120.
ATP => dATP. ATP + Formate <=> dATP + CO2 + H2O (R11634, EC 1.1.98.6). Catalysed by ribonucleoside-triphosphate reductase (formate): C2U38_02395.
GTP => GMP. GTP + H2O <=> GMP + Diphosphate (R00426, EC 3.6.1.9). Catalysed by nucleoside triphosphate diphosphatase: C2U38_20120.
GTP => dGTP. GTP + Formate <=> dGTP + CO2 + H2O (R11633, EC 1.1.98.6). Catalysed by ribonucleoside-triphosphate reductase (formate): C2U38_02395.
UTP => UMP. UTP + H2O <=> UMP + Diphosphate (R00662, EC 3.6.1.9, 3.6.1.-). Catalysed by nucleoside triphosphate diphosphatase: C2U38_20120; nucleoside triphosphate pyrophosphatase: C2U38_23150; UTP pyrophosphatase: C2U38_22355.
UTP => dUTP. UTP + Formate <=> dUTP + CO2 + H2O (R11635, EC 1.1.98.6). Catalysed by ribonucleoside-triphosphate reductase (formate): C2U38_02395.
CTP => CMP. CTP + H2O <=> CMP + Diphosphate (R00515, EC 3.6.1.65, 3.6.1.9, 3.6.1.-). Catalysed by nucleoside triphosphate diphosphatase: C2U38_20120; nucleoside triphosphate pyrophosphatase: C2U38_23150; (d)CTP diphosphatase: C2U38_13680.
CTP => dCTP. CTP + Formate <=> dCTP + CO2 + H2O (R11636, EC 1.1.98.6). Catalysed by ribonucleoside-triphosphate reductase (formate): C2U38_02395.
Guanosine <=> GMP. ATP + Guanosine <=> ADP + GMP (R01228, EC 2.7.1.73). Catalysed by inosine kinase: C2U38_06025.
XTP => Xanthosine 5'-phosphate. XTP + H2O <=> Xanthosine 5'-phosphate + Diphosphate (R02720, EC 3.6.1.66). Catalysed by XTP/dITP diphosphohydrolase: C2U38_21000.
dIDP <=> dITP. ATP + dIDP <=> ADP + dITP (R03530, EC 2.7.4.6). Catalysed by nucleoside-diphosphate kinase: C2U38_18300.
dITP => 2'-Deoxyinosine 5'-phosphate. dITP + H2O <=> 2'-Deoxyinosine 5'-phosphate + Diphosphate (R03531, EC 3.6.1.66). Catalysed by XTP/dITP diphosphohydrolase: C2U38_21000.
2'-Deoxyinosine 5'-phosphate => Deoxyinosine. 2'-Deoxyinosine 5'-phosphate + H2O <=> Deoxyinosine + Orthophosphate (R12958, EC 3.1.3.5, 3.1.3.89). Catalysed by 5'-nucleotidase: C2U38_07325; 5'/3'-nucleotidase: C2U38_19945; 5'-nucleotidase: C2U38_24145; 5'-deoxynucleotidase: C2U38_16950; 5'-nucleotidase / UDP-sugar diphosphatase: ushA.
Deoxyinosine <=> Hypoxanthine. Deoxyinosine + Orthophosphate <=> Hypoxanthine + 2-Deoxy-D-ribose 1-phosphate (R02748, EC 2.4.2.1). Catalysed by purine-nucleoside phosphorylase: deoD.
XTP => XDP. XTP + H2O <=> XDP + Orthophosphate (R12589, EC 3.6.1.73). Catalysed by inosine/xanthosine triphosphatase: yjjX (C2U38_03275).
ITP => IDP. ITP + H2O <=> IDP + Orthophosphate (R00719, EC 3.6.1.73). Catalysed by inosine/xanthosine triphosphatase: yjjX.
IDP <=> ITP. ATP + IDP <=> ADP + ITP (R00722, EC 2.7.4.6). Catalysed by nucleoside-diphosphate kinase: C2U38_18300.
dAMP <=> dADP. ATP + dAMP <=> ADP + dADP (R01547, EC 2.7.4.3). Catalysed by adenylate kinase: C2U38_06010.
dAMP => Deoxyadenosine. dAMP + H2O <=> Deoxyadenosine + Orthophosphate (R02088, EC 3.1.3.5, 3.1.3.89). Catalysed by 5'-nucleotidase: C2U38_07325; 5'/3'-nucleotidase: C2U38_19945; 5'-nucleotidase: C2U38_24145; 5'-deoxynucleotidase: C2U38_16950; 5'-nucleotidase / UDP-sugar diphosphatase: ushA.
Deoxyadenosine => Deoxyinosine. Deoxyadenosine + H2O <=> Deoxyinosine + Ammonia (R02556, EC 3.5.4.4). Catalysed by adenosine deaminase: C2U38_12620.
Deoxyadenosine <=> Adenine. Deoxyadenosine + Orthophosphate <=> Adenine + 2-Deoxy-D-ribose 1-phosphate (R02557, EC 2.4.2.1). Catalysed by purine-nucleoside phosphorylase: deoD.

Modules complete in this genome:
Adenine ribonucleotide biosynthesis, IMP => ADP,ATP (M00049)
Guanine ribonucleotide biosynthesis, IMP => GDP,GTP (M00050)
Pyrimidine ribonucleotide biosynthesis, UMP => UDP/UTP,CDP/CTP (M00052)
Deoxyribonucleotide biosynthesis, ADP/GDP/CDP/UDP => dATP/dGTP/dCTP/dUTP (M00053)
Pyrimidine deoxyribonucleotide biosynthesis, UDP => dTTP (M00938)
